Pathway: Nicotinate and nicotinamide metabolism - Burkholderia sp. JP2-270
KEGG pathway burk00760
Organism: Burkholderia sp. JP2-270 (Prokaryotes > Bacteria > Betaproteobacteria > Burkholderia)
Projected from a reference pathway through KEGG orthologs, so not all of it need apply to this organism.
Class: Metabolism > Metabolism of cofactors and vitamins

[NAD biosynthesis, aspartate => quinolinate => NAD (module M00115, complete in this genome)]
1. L-Aspartate => Iminoaspartate. L-Aspartate + Oxygen <=> Iminoaspartate + Hydrogen peroxide (R00481, EC 1.4.3.16). Catalysed by L-aspartate oxidase: DM992_07580. Alternatively: L-Aspartate + NAD+ <=> Iminoaspartate + NADH + H+ (R07410, EC 1.4.1.21). Catalysed by aspartate dehydrogenase: DM992_31210. Alternatively: L-Aspartate + NADP+ <=> Iminoaspartate + NADPH + H+ (R07407, EC 1.4.1.21). Catalysed by aspartate dehydrogenase: DM992_31210.
2. Iminoaspartate => Quinolinate. Quinolinate + 2 H2O + Orthophosphate <=> Iminoaspartate + Glycerone phosphate (R04292, EC 2.5.1.72). Catalysed by quinolinate synthase: DM992_07570.
3. Quinolinate => Nicotinate D-ribonucleotide. Nicotinate D-ribonucleotide + Diphosphate + CO2 <=> Quinolinate + 5-Phospho-alpha-D-ribose 1-diphosphate (R03348, EC 2.4.2.19). Catalysed by nicotinate-nucleotide pyrophosphorylase (carboxylating): DM992_07575.
4. Nicotinate D-ribonucleotide <=> Deamino-NAD+. ATP + Nicotinate D-ribonucleotide <=> Diphosphate + Deamino-NAD+ (R03005, EC 2.7.7.1, 2.7.7.18). Catalysed by nicotinate-nucleotide adenylyltransferase: DM992_08565; bifunctional NMN adenylyltransferase/nudix hydrolase: DM992_21970.
5. Deamino-NAD+ => NAD+. ATP + Deamino-NAD+ + Ammonia <=> AMP + Diphosphate + NAD+ (R00189, EC 6.3.1.5). Catalysed by NAD+ synthase: DM992_24020. Alternatively: ATP + Deamino-NAD+ + L-Glutamine + H2O <=> AMP + Diphosphate + NAD+ + L-Glutamate (R00257, EC 6.3.5.1). Catalysed by NAD+ synthase (glutamine-hydrolysing): DM992_08060.

[Nicotinate degradation, nicotinate => fumarate (module M00622, complete in this genome)]
1. Nicotinate => 6-Hydroxynicotinate. Nicotinate + H2O + 2 Ferricytochrome <=> 6-Hydroxynicotinate + 2 Ferrocytochrome + 2 H+ (R09473, EC 1.17.2.1). Catalysed by nicotinate dehydrogenase subunit A: DM992_20085, DM992_38550; nicotinate dehydrogenase subunit B: DM992_20080, DM992_20115, DM992_38545.
2. 6-Hydroxynicotinate => 2,5-Dihydroxypyridine. 6-Hydroxynicotinate + NADH + Oxygen + H+ <=> 2,5-Dihydroxypyridine + NAD+ + CO2 + H2O (R08764, EC 1.14.13.114). Catalysed by 6-hydroxynicotinate 3-monooxygenase: DM992_20090.
3. 2,5-Dihydroxypyridine => N-Formylmaleamic acid. 2,5-Dihydroxypyridine + Oxygen <=> N-Formylmaleamic acid (R09125, EC 1.13.11.9). Catalysed by 2,5-dihydroxypyridine 5,6-dioxygenase: DM992_20105.
4. N-Formylmaleamic acid => Maleamate. N-Formylmaleamic acid + H2O <=> Maleamate + Formate (R09126, EC 3.5.1.106). Catalysed by N-formylmaleamate deformylase: DM992_20100.
5. Maleamate => Maleic acid. Maleic acid + Ammonia <=> Maleamate + H2O (R03540, EC 3.5.1.107). Catalysed by maleamate amidohydrolase: DM992_20110.
6. Maleic acid <=> Fumarate (R01087, EC 5.2.1.1). Catalysed by maleate isomerase: DM992_41175, DM992_20095, DM992_37130.

[Further reactions]
  Succinate semialdehyde => Succinate. Succinate semialdehyde + NAD+ + H2O <=> Succinate + NADH + H+ (R00713, EC 1.2.1.16). Catalysed by succinate-semialdehyde dehydrogenase / glutarate-semialdehyde dehydrogenase: DM992_11095, DM992_17955, DM992_18075, DM992_24470, DM992_34195, DM992_34310, DM992_40130.
  Succinate semialdehyde => Succinate. Succinate semialdehyde + NADP+ + H2O <=> Succinate + NADPH + H+ (R00714, EC 1.2.1.16, 1.2.1.79). Catalysed by succinate-semialdehyde dehydrogenase / glutarate-semialdehyde dehydrogenase: DM992_11095, DM992_17955, DM992_18075, DM992_24470, DM992_34195, DM992_34310, DM992_40130.
  Nicotinate D-ribonucleotide <=> Nicotinate. Nicotinate D-ribonucleotide + Diphosphate + ADP + Orthophosphate <=> Nicotinate + 5-Phospho-alpha-D-ribose 1-diphosphate + ATP + H2O + H+ (R01724, EC 6.3.4.21). Catalysed by nicotinate phosphoribosyltransferase: pncB (DM992_16095), DM992_20555, DM992_35665, DM992_39840.
  Nicotinate D-ribonucleotide => Nicotinate D-ribonucleoside. Nicotinate D-ribonucleotide + H2O <=> Nicotinate D-ribonucleoside + Orthophosphate (R03346, EC 3.1.3.5). Catalysed by 5'/3'-nucleotidase: DM992_11520, DM992_27335.
  Nicotinamide D-ribonucleotide <=> NAD+. ATP + Nicotinamide D-ribonucleotide <=> Diphosphate + NAD+ (R00137, EC 2.7.7.1, 2.7.7.18). Catalysed by nicotinate-nucleotide adenylyltransferase: DM992_08565; bifunctional NMN adenylyltransferase/nudix hydrolase: DM992_21970.
  NAD+ => NADP+. ATP + NAD+ <=> ADP + NADP+ (R00104, EC 2.7.1.23). Catalysed by NAD+ kinase: DM992_00280.
  NAD+ <=> NADP+. NADPH + NAD+ + H+ <=> NADP+ + NADH + H+ (R13176, EC 7.1.1.1). Catalysed by proton-translocating NAD(P)+ transhydrogenase subunit alpha: DM992_00490, DM992_00495; proton-translocating NAD(P)+ transhydrogenase subunit beta: DM992_00485.
  Nicotinamide D-ribonucleotide <=> Nicotinamide. Nicotinamide D-ribonucleotide + Diphosphate <=> Nicotinamide + 5-Phospho-alpha-D-ribose 1-diphosphate (R01271, EC 2.4.2.12). Catalysed by nicotinamide phosphoribosyltransferase: DM992_21965.
  Nicotinamide D-ribonucleotide => Nicotinate D-ribonucleotide. Nicotinamide D-ribonucleotide + H2O <=> Nicotinate D-ribonucleotide + Ammonia (R02322, EC 3.5.1.42). Catalysed by nicotinamide-nucleotide amidase: DM992_00865.
  Nicotinamide D-ribonucleotide => Nicotinamide-beta-riboside. Nicotinamide D-ribonucleotide + H2O <=> Nicotinamide-beta-riboside + Orthophosphate (R02323, EC 3.1.3.5). Catalysed by 5'/3'-nucleotidase: DM992_11520, DM992_27335.

[Modules complete in this genome]
  NAD biosynthesis, aspartate => quinolinate => NAD (M00115)
  Nicotinate degradation, nicotinate => fumarate (M00622)
